# Sulfur cycle - Nostoc sp. UHCC 0302
KEGG pathway nosz01320
Organism: Nostoc sp. UHCC 0302 (Prokaryotes > Bacteria > Cyanobacteriota > Nostoc)
Projected from a reference pathway through KEGG orthologs, so not all of it need apply to this organism.
Only part of this genome's gene assignments is listed here.
Class: Pathway map

## Assimilatory sulfate reduction, sulfate => H2S (module M00176, partly present)
1) Sulfate => Adenylyl sulfate. ATP + Sulfate <=> Diphosphate + Adenylyl sulfate (R00529, EC 2.7.7.4). Catalysed by sulfate adenylyltransferase: sat (WKK05_27905).
2) Adenylyl sulfate => 3'-Phosphoadenylyl sulfate. Reaction R00509.
3) 3'-Phosphoadenylyl sulfate => Sulfite. Thioredoxin + 3'-Phosphoadenylyl sulfate <=> Thioredoxin disulfide + Sulfite + Adenosine 3',5'-bisphosphate (R02021, EC 1.8.4.8). Catalysed by phosphoadenosine phosphosulfate reductase: cysH (WKK05_09685).
4) Sulfite => Hydrogen sulfide. Hydrogen sulfide + 6 Oxidized ferredoxin + 3 H2O <=> Sulfite + 6 Reduced ferredoxin + 6 H+ (R00859, EC 1.8.7.1). Catalysed by sulfite reductase (ferredoxin): sir (WKK05_27740).

## Further reactions
- Hydrogen sulfide => L-Cysteine. O-Acetyl-L-serine + Hydrogen sulfide <=> L-Cysteine + Acetate (R00897, EC 2.5.1.47). Catalysed by cysteine synthase: cysK (WKK05_21970).

## Modules complete in this genome
- Cysteine biosynthesis, serine => cysteine (M00021)
